One subsystem of bin31.mdl (vicru93/Community-scale-metabolic-modelling-in-AD), a genome-scale metabolic model of an organism or community that the file does not name: 3 reactions and 8 genes.
The model file names no subsystems; reactions are grouped by the subsystem or pathway that their identifiers have in BiGG, VMH, KEGG or MetaCyc, so a group may be only a fragment of its pathway.

1. (S)-Malate:NADP+ oxidoreductase(oxaloacetate-decarboxylating), EC 1.1.1.40
   NADP + L-Malate -> NADPH + CO2 + Pyruvate  (cytosol)
   Genes: bin31_IDBA_re-assembly_contigs.fa_assembly.RAST.CDS.80_mRNA and bin31_IDBA_re-assembly_contigs.fa_assembly.RAST.CDS.80

2. ATP:pyruvate,phosphate phosphotransferase, EC 2.7.9.1
   ATP + Phosphate + Pyruvate -> PPi + AMP + Phosphoenolpyruvate + 2 H+  (cytosol)
   Genes: bin31_IDBA_re-assembly_contigs.fa_assembly.RAST.CDS.1172 and bin31_IDBA_re-assembly_contigs.fa_assembly.RAST.CDS.1172_mRNA

3. (R)-S-Lactoylglutathione methylglyoxal-lyase (isomerizing), EC 4.4.1.5
   (R)-S-Lactoylglutathione <-> GSH + 2-Oxopropanal  (cytosol)
   Genes: bin31_IDBA_re-assembly_contigs.fa_assembly.RAST.CDS.1399 and bin31_IDBA_re-assembly_contigs.fa_assembly.RAST.CDS.1399_mRNA and bin31_IDBA_re-assembly_contigs.fa_assembly.RAST.CDS.3 and bin31_IDBA_re-assembly_contigs.fa_assembly.RAST.CDS.3_mRNA

Genes: bin31_IDBA_re-assembly_contigs.fa_assembly.RAST.CDS.1172, bin31_IDBA_re-assembly_contigs.fa_assembly.RAST.CDS.1172_mRNA, bin31_IDBA_re-assembly_contigs.fa_assembly.RAST.CDS.80_mRNA, bin31_IDBA_re-assembly_contigs.fa_assembly.RAST.CDS.80, bin31_IDBA_re-assembly_contigs.fa_assembly.RAST.CDS.1399, bin31_IDBA_re-assembly_contigs.fa_assembly.RAST.CDS.1399_mRNA, bin31_IDBA_re-assembly_contigs.fa_assembly.RAST.CDS.3, bin31_IDBA_re-assembly_contigs.fa_assembly.RAST.CDS.3_mRNA

Subsystem: Pyruvate metabolism